De Novo Triacylglycerol Biosynthesis TG(i-21:0/i-16:0/i-15:0) (SMP0041367, PW042271)

Organism: Homo sapiens
Category: Metabolic

Description:
A triglyceride (TG, triacylglycerol, TAG, or triacylglyceride) is an ester derived from glycerol and three fatty acids. Triglycerides are the main constituents of body fat in humans and other animals, as well as vegetable fat. They are also present in the blood to enable the bidirectional transference of adipose fat and blood glucose from the liver, and are a major component of human skin oils. (Wikipedia) De novo biosynthesis of triglycerides is also known as the phosphatidic acid pathway, and it is mainly associated with the liver and adipose tissue. All membrane-localized enzymes are coloured dark green in the image. First, dihydroxyacetone phosphate (or glycerone phosphate) from glycolysis is used by the cytosolic enzyme glycerol-3-phosphate dehydrogenase [NAD(+)] to synthesize sn-glycerol 3-phosphate. Second, the mitochondrial outer membrane enzyme glycerol-3-phosphate acyltransferase esterifies an acyl-group to the sn-1 position of sn-glycerol 3-phosphate to form 1-acyl-sn-glycerol 3-phosphate (lysophosphatidic acid or LPA). The next three steps are localized to the endoplasmic reticulum membrane. The enzyme 1-acyl-sn-glycerol-3-phosphate acyltransferase converts LPA into phosphatidic acid (1,2-diacyl-sn-glycerol 3-phosphate) by esterifying an acyl-group to the sn-2 position of the glycerol backbone. Next, magnesium-dependent phosphatidate phosphatase catalyzes the conversion of phosphatidic acid into diacylglycerol. Last, the enzyme diacylglycerol O-acyltransferase synthesizes triacylglycerol from diacylglycerol and a fatty acyl-CoA.

Steps:
1. NADH + Dihydroxyacetone phosphate + Hydrogen Ion => NAD + Glycerol 3-phosphate; catalyst: Glycerol-3-phosphate dehydrogenase [NAD(+)], cytoplasmic (GPD1)
2. Isoheneicosanoyl-CoA + Glycerol 3-phosphate => Coenzyme A + LPA(i-21:0/0:0); catalyst: Glycerol-3-phosphate acyltransferase 1, mitochondrial (GPAM)
3. Isohexadecanoyl-CoA + LPA(i-21:0/0:0) => Coenzyme A + PA(i-21:0/i-16:0); catalyst: 1-acyl-sn-glycerol-3-phosphate acyltransferase alpha (AGPAT1)
4. PA(i-21:0/i-16:0) + Water => DG(i-21:0/i-16:0/0:0) + Phosphate; catalyst: Phosphatidate phosphatase LPIN1 (LPIN1)
5. DG(i-21:0/i-16:0/0:0) + Isopentadecanoyl-CoA => Coenzyme A + TG(i-21:0/i-16:0/i-15:0); catalyst: Diacylglycerol O-acyltransferase 1 (DGAT1)

Linked pathways:
Glycolysis via Dihydroxyacetone phosphate

Proteins:
Glycerol-3-phosphate acyltransferase 1, mitochondrial (GPAM, Q9HCL2); Glycerol-3-phosphate dehydrogenase [NAD(+)], cytoplasmic (GPD1, P21695); 1-acyl-sn-glycerol-3-phosphate acyltransferase alpha (AGPAT1, Q99943); Diacylglycerol O-acyltransferase 1 (DGAT1, O75907); Phosphatidate phosphatase LPIN1 (LPIN1, Q14693)

Metabolites:
Coenzyme A; DG(i-21:0/i-16:0/0:0); Dihydroxyacetone phosphate; Glycerol 3-phosphate; Hydrogen Ion; Isoheneicosanoyl-CoA; Isohexadecanoyl-CoA; Isopentadecanoyl-CoA; LPA(i-21:0/0:0); NAD; NADH; PA(i-21:0/i-16:0); Phosphate; TG(i-21:0/i-16:0/i-15:0); Water

References:
PMID 18238778, PMID 21873652, PMID 16214399, PMID 8944226, PMID 24549054, PMID 7772607, PMID 14702039, PMID 17974005